One subsystem of Model Exported from COBRA Toolbox (emilpaulitz/PCM), a genome-scale metabolic model of an organism or community that the file does not name: 80 reactions and 21 genes.

1. A-CoA carboxylase, EC 6.4.1.2
   Adenosine 5-triphosphate + [FA0705] CoA 2:0 [Acetyl coenzyme A] + Bicarbonate -> Adenosine 5-diphosphate + Orthophosphate + H+, proton + [FA0705] CoA 3:1;O2 [Malonyl-Coenzyme A]  (chloroplast)
   Genes: ATBay_0_2G37280 and ATBay_0_5G23240 and ATBay_0_5G35670 and AtCg00500
   KEGG R00742

2. enoyl-(acyl carrier protein) reductase, EC 1.3.1.9
   [FA0706] 4:1(2E)-acp [But-2-enoyl-(acyl-carrier-protein)] + Nicotinamide adenine dinucleotide - reduced + H+, proton -> [FA0706] 4:0-acp [Butyryl-(acyl-carrier-protein)] + Nicotinamide adenine dinucleotide  (chloroplast)
   Genes: ATBay_0_2G13730
   KEGG R04429

3. ketoacyl-(ACP) synthase I, EC 2.3.1.41
   [FA0706] 4:0-acp [Butyryl-(acyl-carrier-protein)] + H+, proton + Malonyl-acyl-carrier-protein -> holo-[acyl-carrier-protein] + CO2, carbon dioxide + [FA0706] 6:1;O-acp [3-Oxohexanoyl-(acyl-carrier-protein)]  (chloroplast)
   Genes: ATBay_0_5G45310
   KEGG R04952

4. malonyl-CoA:[acyl-carrier-protein] S-malonyltransferase, EC 2.3.1.39, 2.3.1.85, 2.3.1.86, 2.3.1.-
   [FA0705] CoA 3:1;O2 [Malonyl-Coenzyme A] + holo-[acyl-carrier-protein] -> Malonyl-acyl-carrier-protein + Coenzyme A  (chloroplast)
   Genes: ATBay_0_2G29540

5. ketoacyl-(ACP) synthase III, EC 2.3.1.180
   [FA0705] CoA 2:0 [Acetyl coenzyme A] + H+, proton + Malonyl-acyl-carrier-protein -> [FA0706] 4:0-acp [Acetoacetyl-(acyl-carrier-protein)] + CO2, carbon dioxide + Coenzyme A  (chloroplast)
   Genes: ATBay_0_1G55740
   KEGG R10707

6. 3-oxoacyl-(acyl-carrier-protein) reductase, EC 1.1.1.100
   [FA0706] 4:0-acp [Acetoacetyl-(acyl-carrier-protein)] + Nicotinamide adenine dinucleotide phosphate - reduced + H+, proton -> Nicotinamide adenine dinucleotide phosphate + [FA0706] 4:0;3OH-acp [(3R)-3-Hydroxybutanoyl-(acyl-carrier-protein)]  (chloroplast)
   Genes: ATBay_0_1G32810
   KEGG R04533

7. 3-hydroxyacyl-(acyl-carrier-protein) dehydratase, EC 4.2.1.59
   [FA0706] 4:0;3OH-acp [(3R)-3-Hydroxybutanoyl-(acyl-carrier-protein)] -> [FA0706] 4:1(2E)-acp [But-2-enoyl-(acyl-carrier-protein)] + H2O, water  (chloroplast)
   Genes: ATBay_0_2G22100
   KEGG R04428

8. acyl-ACP Thioesterase, EC 3.1.2.14
   H2O, water + [FA0706] 16:0-acp [Hexadecanoyl-[acyl-carrier-protein]] -> H+, proton + holo-[acyl-carrier-protein] + [FA0101] FA 16:0  (chloroplast)
   Genes: ATBay_0_1G17420
   KEGG R01706

9. enoyl-(acyl carrier protein) reductase, EC 1.3.1.9
   Nicotinamide adenine dinucleotide - reduced + H+, proton + [FA0706] 6:1(2E)-acp [trans-Hex-2-enoyl-(acyl-carrier-protein)] -> [FA0706] 6:0-acp [Hexanoyl-(acyl-carrier-protein)] + Nicotinamide adenine dinucleotide  (chloroplast)
   Genes: ATBay_0_2G13730
   KEGG R04955

10. ketoacyl-(ACP) synthase I, EC 2.3.1.41
   H+, proton + Malonyl-acyl-carrier-protein + [FA0706] 6:0-acp [Hexanoyl-(acyl-carrier-protein)] -> holo-[acyl-carrier-protein] + CO2, carbon dioxide + [FA0706] 8:1;O-acp [3-Oxooctanoyl-(acyl-carrier-protein)]  (chloroplast)
   Genes: ATBay_0_5G45310
   KEGG R04957

11. dodecanoyl-[acyl-carrier-protein] hydrolase (reversible)
   H+, proton + holo-[acyl-carrier-protein] + Dodecanoic acid -> H2O, water + [FA0706] 12:0-acp [Lauroyl-(acyl-carrier-protein)]  (chloroplast)
   Genes: ATBay_0_3G34300

12. acyl-ACP Thioesterase, EC 3.1.2.14
   H2O, water + [FA0706] 16:0-acp [Hexadecanoyl-[acyl-carrier-protein]] -> H+, proton + holo-[acyl-carrier-protein] + [FA0101] FA 16:0  (chloroplast)
   Genes: ATBay_0_3G34300
   KEGG R01706

13. enoyl-(acyl carrier protein) reductase, EC 1.3.1.9
   Nicotinamide adenine dinucleotide - reduced + H+, proton + [FA0706] 8:1(2E)-acp [trans-Oct-2-enoyl-(acyl-carrier-protein)] -> [FA0706] 8:0-acp [Octanoyl-(acyl-carrier-protein)] + Nicotinamide adenine dinucleotide  (chloroplast)
   Genes: ATBay_0_2G13730
   KEGG R04958

14. ketoacyl-(ACP) synthase I, EC 2.3.1.41
   H+, proton + Malonyl-acyl-carrier-protein + [FA0706] 8:0-acp [Octanoyl-(acyl-carrier-protein)] -> holo-[acyl-carrier-protein] + CO2, carbon dioxide + [FA0706] 10:1;O-acp [3-Oxodecanoyl-(acyl-carrier-protein)]  (chloroplast)
   Genes: ATBay_0_5G45310
   KEGG R04960

15. Acyl-[acyl-carrier-protein]:malonyl-[acyl-carrier-protein] C-acyltransferase (decarboxylating) (reversible)
   [FA0706] 4:0-acp [Acetoacetyl-(acyl-carrier-protein)] + holo-[acyl-carrier-protein] + CO2, carbon dioxide -> H+, proton + Malonyl-acyl-carrier-protein + Acetyl-[acyl-carrier protein]  (chloroplast)
   Genes: ATBay_0_5G45310

16. enoyl-(acyl carrier protein) reductase, EC 1.3.1.9
   Nicotinamide adenine dinucleotide - reduced + H+, proton + [FA0706] 10:1(2E)-acp [10:1(2E)-acp [trans-Dec-2-enoyl-(acyl-carrier-protein)]] -> [FA0706] 10:0-acp [Decanoyl-(acyl-carrier-protein)] + Nicotinamide adenine dinucleotide  (chloroplast)
   Genes: ATBay_0_2G13730
   KEGG R04961

17. ketoacyl-(ACP) synthase I, EC 2.3.1.41
   H+, proton + Malonyl-acyl-carrier-protein + [FA0706] 10:0-acp [Decanoyl-(acyl-carrier-protein)] -> holo-[acyl-carrier-protein] + CO2, carbon dioxide + [FA0706] 12:1;O-acp [3-Oxododecanoyl-(acyl-carrier-protein)]  (chloroplast)
   Genes: ATBay_0_5G45310
   KEGG R04963

18. 3-oxoacyl-(acyl-carrier-protein) reductase, EC 1.1.1.100
   Nicotinamide adenine dinucleotide phosphate - reduced + H+, proton + [FA0706] 12:1;O-acp [3-Oxododecanoyl-(acyl-carrier-protein)] -> Nicotinamide adenine dinucleotide phosphate + [FA0706] 12:0;O-acp [(R)-3-Hydroxydodecanoyl-(acyl-carrier-protein)]  (chloroplast)
   Genes: ATBay_0_1G32810
   KEGG R04964

19. 3-hydroxyacyl-(acyl-carrier-protein) dehydratase, EC 4.2.1.59
   [FA0706] 12:0;O-acp [(R)-3-Hydroxydodecanoyl-(acyl-carrier-protein)] -> H2O, water + [FA0706] 12:1(2E)-acp [trans-Dodec-2-enoyl-(acyl-carrier-protein)]  (chloroplast)
   Genes: ATBay_0_2G22100
   KEGG R04965

20. acyl-ACP Thioesterase, EC 3.1.2.14
   H2O, water + [FA0706] 18:0-acp [Stearoyl-(acyl-carrier-protein)] -> H+, proton + holo-[acyl-carrier-protein] + [FA0101] FA 18:0  (chloroplast)
   Genes: ATBay_0_1G17420
   KEGG R08163

21. enoyl-(acyl carrier protein) reductase, EC 1.3.1.9
   Nicotinamide adenine dinucleotide - reduced + H+, proton + [FA0706] 12:1(2E)-acp [trans-Dodec-2-enoyl-(acyl-carrier-protein)] -> [FA0706] 12:0-acp [Lauroyl-(acyl-carrier-protein)] + Nicotinamide adenine dinucleotide  (chloroplast)
   Genes: ATBay_0_2G13730
   KEGG R04724

22. ketoacyl-(ACP) synthase I, EC 2.3.1.41
   H+, proton + Malonyl-acyl-carrier-protein + [FA0706] 12:0-acp [Lauroyl-(acyl-carrier-protein)] -> holo-[acyl-carrier-protein] + CO2, carbon dioxide + [FA0706] 14:1;O-acp [3-Oxotetradecanoyl-(acyl-carrier-protein)]  (chloroplast)
   Genes: ATBay_0_5G45310
   KEGG R04726

23. 3-oxoacyl-(acyl-carrier-protein) reductase, EC 1.1.1.100
   Nicotinamide adenine dinucleotide phosphate - reduced + H+, proton + [FA0706] 14:1;O-acp [3-Oxotetradecanoyl-(acyl-carrier-protein)] -> Nicotinamide adenine dinucleotide phosphate + [FA0706] 14:0;O-acp [(3R)-3-Hydroxytetradecanoyl-(acyl-carrier-protein)]  (chloroplast)
   Genes: ATBay_0_1G32810
   KEGG R04566

24. 3-hydroxyacyl-(acyl-carrier-protein) dehydratase, EC 4.2.1.59
   [FA0706] 14:0;O-acp [(3R)-3-Hydroxytetradecanoyl-(acyl-carrier-protein)] -> H2O, water + [FA0706] 14:1(2E)-acp [trans-Tetradec-2-enoyl-(acyl-carrier-protein)]  (chloroplast)
   Genes: ATBay_0_2G22100
   KEGG R04568

25. acyl-ACP Thioesterase, EC 3.1.2.14
   H2O, water + [FA0706] 18:0-acp [Stearoyl-(acyl-carrier-protein)] -> H+, proton + holo-[acyl-carrier-protein] + [FA0101] FA 18:0  (chloroplast)
   Genes: ATBay_0_3G34300
   KEGG R08163

26. enoyl-(acyl carrier protein) reductase, EC 1.3.1.9
   Nicotinamide adenine dinucleotide - reduced + H+, proton + [FA0706] 14:1(2E)-acp [trans-Tetradec-2-enoyl-(acyl-carrier-protein)] -> [FA0706] 14:0-acp [Tetradecanoyl-(acyl-carrier-protein)] + Nicotinamide adenine dinucleotide  (chloroplast)
   Genes: ATBay_0_2G13730
   KEGG R04966

27. ketoacyl-(ACP) synthase I, EC 2.3.1.41
   H+, proton + Malonyl-acyl-carrier-protein + [FA0706] 14:0-acp [Tetradecanoyl-(acyl-carrier-protein)] -> holo-[acyl-carrier-protein] + CO2, carbon dioxide + [FA0706] 16:1;O-acp [3-Oxohexadecanoyl-(acyl-carrier-protein)]  (chloroplast)
   Genes: ATBay_0_5G45310
   KEGG R04968

28. 3-oxoacyl-(acyl-carrier-protein) reductase, EC 1.1.1.100
   Nicotinamide adenine dinucleotide phosphate - reduced + H+, proton + [FA0706] 16:1;O-acp [3-Oxohexadecanoyl-(acyl-carrier-protein)] -> Nicotinamide adenine dinucleotide phosphate + [FA0706] 16:0;O-acp [(3R)-3-Hydroxypalmitoyl-(acyl-carrier-protein)]  (chloroplast)
   Genes: ATBay_0_1G32810
   KEGG R04543

29. 3-hydroxyacyl-(acyl-carrier-protein) dehydratase, EC 4.2.1.59
   [FA0706] 16:0;O-acp [(3R)-3-Hydroxypalmitoyl-(acyl-carrier-protein)] -> H2O, water + [FA0706] 16:1(2E)-acp [trans-Hexadec-2-enoyl-(acyl-carrier-protein)]  (chloroplast)
   Genes: ATBay_0_2G22100
   KEGG R04544

30. acyl-ACP Thioesterase, EC 3.1.2.14
   H2O, water + [FA0706] 18:1(9Z)-acp [Oleoyl-(acyl-carrier-protein)] -> H+, proton + holo-[acyl-carrier-protein] + [FA0101] FA 18:1(9Z)  (chloroplast)
   Genes: ATBay_0_1G17420
   KEGG R02814

31. enoyl-(acyl carrier protein) reductase, EC 1.3.1.9
   Nicotinamide adenine dinucleotide - reduced + H+, proton + [FA0706] 16:1(2E)-acp [trans-Hexadec-2-enoyl-(acyl-carrier-protein)] -> [FA0706] 16:0-acp [Hexadecanoyl-[acyl-carrier-protein]] + Nicotinamide adenine dinucleotide  (chloroplast)
   Genes: ATBay_0_2G13730
   KEGG R04969

32. ketoacyl-(ACP) synthase II, EC 2.3.1.179
   H+, proton + Malonyl-acyl-carrier-protein + [FA0706] 16:0-acp [Hexadecanoyl-[acyl-carrier-protein]] -> holo-[acyl-carrier-protein] + CO2, carbon dioxide + [FA0706] 18:1;O-acp [3-Oxostearoyl-(acyl-carrier-protein)]  (chloroplast)
   KEGG R07762

33. 3-oxoacyl-(acyl-carrier-protein) reductase, EC 1.1.1.100
   Nicotinamide adenine dinucleotide phosphate - reduced + H+, proton + [FA0706] 18:1;O-acp [3-Oxostearoyl-(acyl-carrier-protein)] -> Nicotinamide adenine dinucleotide phosphate + [FA0706] 18:0;O-acp [(R)-3-Hydroxyoctadecanoyl-(acyl-carrier-protein)]  (chloroplast)
   Genes: ATBay_0_1G32810
   KEGG R07763

34. 3-hydroxyacyl-(acyl-carrier-protein) dehydratase, EC 4.2.1.59
   [FA0706] 18:0;O-acp [(R)-3-Hydroxyoctadecanoyl-(acyl-carrier-protein)] -> H2O, water + [FA0706] 18:1(2E)-acp [trans-Octadec-2-enoyl-(acyl-carrier-protein)]  (chloroplast)
   Genes: ATBay_0_2G22100
   KEGG R10208

35. acyl-ACP Thioesterase, EC 3.1.2.14
   H2O, water + [FA0706] 18:1(9Z)-acp [Oleoyl-(acyl-carrier-protein)] -> H+, proton + holo-[acyl-carrier-protein] + [FA0101] FA 18:1(9Z)  (chloroplast)
   Genes: ATBay_0_3G34300
   KEGG R02814

36. enoyl-(acyl carrier protein) reductase, EC 1.3.1.9
   Nicotinamide adenine dinucleotide - reduced + H+, proton + [FA0706] 18:1(2E)-acp [trans-Octadec-2-enoyl-(acyl-carrier-protein)] -> [FA0706] 18:0-acp [Stearoyl-(acyl-carrier-protein)] + Nicotinamide adenine dinucleotide  (chloroplast)
   Genes: ATBay_0_2G13730
   KEGG R07765

37. stearoyl-(acyl-carrier-protein) 9-desaturase, EC 1.14.19.2
   O2, oxygen + 2 H+, proton + 2 Reduced ferredoxin + [FA0706] 18:0-acp [Stearoyl-(acyl-carrier-protein)] -> 2 H2O, water + 2 Oxidized ferredoxin + [FA0706] 18:1(9Z)-acp [Oleoyl-(acyl-carrier-protein)]  (chloroplast)
   Genes: ATBay_0_1G42540
   KEGG R03370

38. dodecanoyl-[acyl-carrier-protein] hydrolase
   H2O, water + [FA0706] 12:0-acp [Lauroyl-(acyl-carrier-protein)] -> H+, proton + holo-[acyl-carrier-protein] + Dodecanoic acid  (chloroplast)
   Genes: ATBay_0_3G34300

39. 3-oxoacyl-(acyl-carrier-protein) reductase, EC 1.1.1.100
   Nicotinamide adenine dinucleotide phosphate - reduced + H+, proton + [FA0706] 6:1;O-acp [3-Oxohexanoyl-(acyl-carrier-protein)] -> Nicotinamide adenine dinucleotide phosphate + [FA0706] 6:0;O-acp [(R)-3-Hydroxyhexanoyl-(acyl-carrier-protein)]  (chloroplast)
   Genes: ATBay_0_1G32810
   KEGG R04953

40. 3-hydroxyacyl-(acyl-carrier-protein) dehydratase, EC 4.2.1.59
   [FA0706] 6:0;O-acp [(R)-3-Hydroxyhexanoyl-(acyl-carrier-protein)] -> H2O, water + [FA0706] 6:1(2E)-acp [trans-Hex-2-enoyl-(acyl-carrier-protein)]  (chloroplast)
   Genes: ATBay_0_2G22100
   KEGG R04954

41. tetradecanoyl-[acyl-carrier protein] hydrolase
   H2O, water + [FA0706] 14:0-acp [Tetradecanoyl-(acyl-carrier-protein)] -> holo-[acyl-carrier-protein] + Tetradecanoic acid  (chloroplast)
   Genes: ATBay_0_3G34300
   Note: Imported from aragem model, gpr from Uniprot

42. hexadecanoyl-[acyl-carrier protein],reduced-ferredoxin:oxygen oxidoreductase (9,10 cis-dehydrogenating) (reversible)
   2 H2O, water + 2 Oxidized ferredoxin + Hexadecenoyl-[acyl-carrier protein] -> O2, oxygen + 2 H+, proton + 2 Reduced ferredoxin + [FA0706] 16:0-acp [Hexadecanoyl-[acyl-carrier-protein]]  (chloroplast)
   Genes: ATBay_0_1G42540

43. hexadecanoyl-[acyl-carrier protein],reduced-ferredoxin:oxygen oxidoreductase (9,10 cis-dehydrogenating)
   O2, oxygen + 2 H+, proton + 2 Reduced ferredoxin + [FA0706] 16:0-acp [Hexadecanoyl-[acyl-carrier-protein]] -> 2 H2O, water + 2 Oxidized ferredoxin + Hexadecenoyl-[acyl-carrier protein]  (chloroplast)
   Genes: ATBay_0_1G42540

44. hexadecanoyl-[acyl-carrier protein],reduced-ferredoxin:oxygen oxidoreductase (9,10 cis-dehydrogenating) (reversible)
   2 H2O, water + 2 Oxidized ferredoxin + Hexadecenoyl-[acyl-carrier protein] -> O2, oxygen + 2 H+, proton + 2 Reduced ferredoxin + [FA0706] 16:0-acp [Hexadecanoyl-[acyl-carrier-protein]]  (chloroplast)
   Genes: ATBay_0_2G43020

45. hexadecanoyl-[acyl-carrier protein],reduced-ferredoxin:oxygen oxidoreductase (9,10 cis-dehydrogenating)
   O2, oxygen + 2 H+, proton + 2 Reduced ferredoxin + [FA0706] 16:0-acp [Hexadecanoyl-[acyl-carrier-protein]] -> 2 H2O, water + 2 Oxidized ferredoxin + Hexadecenoyl-[acyl-carrier protein]  (chloroplast)
   Genes: ATBay_0_2G43020

46. hexadecanoyl-[acyl-carrier protein],reduced-ferredoxin:oxygen oxidoreductase (9,10 cis-dehydrogenating) (reversible)
   2 H2O, water + 2 Oxidized ferredoxin + Hexadecenoyl-[acyl-carrier protein] -> O2, oxygen + 2 H+, proton + 2 Reduced ferredoxin + [FA0706] 16:0-acp [Hexadecanoyl-[acyl-carrier-protein]]  (chloroplast)
   Genes: ATBay_0_3G11690

47. hexadecanoyl-[acyl-carrier protein],reduced-ferredoxin:oxygen oxidoreductase (9,10 cis-dehydrogenating)
   O2, oxygen + 2 H+, proton + 2 Reduced ferredoxin + [FA0706] 16:0-acp [Hexadecanoyl-[acyl-carrier-protein]] -> 2 H2O, water + 2 Oxidized ferredoxin + Hexadecenoyl-[acyl-carrier protein]  (chloroplast)
   Genes: ATBay_0_3G11690

48. hexadecanoyl-[acyl-carrier protein],reduced-ferredoxin:oxygen oxidoreductase (9,10 cis-dehydrogenating) (reversible)
   2 H2O, water + 2 Oxidized ferredoxin + Hexadecenoyl-[acyl-carrier protein] -> O2, oxygen + 2 H+, proton + 2 Reduced ferredoxin + [FA0706] 16:0-acp [Hexadecanoyl-[acyl-carrier-protein]]  (chloroplast)
   Genes: ATBay_0_3G11700

49. hexadecanoyl-[acyl-carrier protein],reduced-ferredoxin:oxygen oxidoreductase (9,10 cis-dehydrogenating)
   O2, oxygen + 2 H+, proton + 2 Reduced ferredoxin + [FA0706] 16:0-acp [Hexadecanoyl-[acyl-carrier-protein]] -> 2 H2O, water + 2 Oxidized ferredoxin + Hexadecenoyl-[acyl-carrier protein]  (chloroplast)
   Genes: ATBay_0_3G11700

50. hexadecanoyl-[acyl-carrier protein],reduced-ferredoxin:oxygen oxidoreductase (9,10 cis-dehydrogenating) (reversible)
   2 H2O, water + 2 Oxidized ferredoxin + Hexadecenoyl-[acyl-carrier protein] -> O2, oxygen + 2 H+, proton + 2 Reduced ferredoxin + [FA0706] 16:0-acp [Hexadecanoyl-[acyl-carrier-protein]]  (chloroplast)
   Genes: ATBay_0_3G11710

51. hexadecanoyl-[acyl-carrier protein],reduced-ferredoxin:oxygen oxidoreductase (9,10 cis-dehydrogenating)
   O2, oxygen + 2 H+, proton + 2 Reduced ferredoxin + [FA0706] 16:0-acp [Hexadecanoyl-[acyl-carrier-protein]] -> 2 H2O, water + 2 Oxidized ferredoxin + Hexadecenoyl-[acyl-carrier protein]  (chloroplast)
   Genes: ATBay_0_3G11710

52. hexadecanoyl-[acyl-carrier protein],reduced-ferredoxin:oxygen oxidoreductase (9,10 cis-dehydrogenating) (reversible)
   2 H2O, water + 2 Oxidized ferredoxin + Hexadecenoyl-[acyl-carrier protein] -> O2, oxygen + 2 H+, proton + 2 Reduced ferredoxin + [FA0706] 16:0-acp [Hexadecanoyl-[acyl-carrier-protein]]  (chloroplast)
   Genes: ATBay_0_5G23920

53. hexadecanoyl-[acyl-carrier protein],reduced-ferredoxin:oxygen oxidoreductase (9,10 cis-dehydrogenating)
   O2, oxygen + 2 H+, proton + 2 Reduced ferredoxin + [FA0706] 16:0-acp [Hexadecanoyl-[acyl-carrier-protein]] -> 2 H2O, water + 2 Oxidized ferredoxin + Hexadecenoyl-[acyl-carrier protein]  (chloroplast)
   Genes: ATBay_0_5G23920

54. hexadecanoyl-[acyl-carrier protein],reduced-ferredoxin:oxygen oxidoreductase (9,10 cis-dehydrogenating) (reversible)
   2 H2O, water + 2 Oxidized ferredoxin + Hexadecenoyl-[acyl-carrier protein] -> O2, oxygen + 2 H+, proton + 2 Reduced ferredoxin + [FA0706] 16:0-acp [Hexadecanoyl-[acyl-carrier-protein]]  (chloroplast)
   Genes: ATBay_0_5G23930

55. hexadecanoyl-[acyl-carrier protein],reduced-ferredoxin:oxygen oxidoreductase (9,10 cis-dehydrogenating)
   O2, oxygen + 2 H+, proton + 2 Reduced ferredoxin + [FA0706] 16:0-acp [Hexadecanoyl-[acyl-carrier-protein]] -> 2 H2O, water + 2 Oxidized ferredoxin + Hexadecenoyl-[acyl-carrier protein]  (chloroplast)
   Genes: ATBay_0_5G23930

56. hexadecenoyl-[acyl-carrier protein] hydrolase
   H2O, water + Hexadecenoyl-[acyl-carrier protein] -> holo-[acyl-carrier-protein] + (9Z)-Hexadecenoic acid  (chloroplast)
   Genes: ATBay_0_3G34300
   Note: Imported from aragem model, gpr from Uniprot

57. stearoyl-(acyl-carrier-protein) 9-desaturase, EC 1.14.19.2
   O2, oxygen + 2 H+, proton + 2 Reduced ferredoxin + [FA0706] 18:0-acp [Stearoyl-(acyl-carrier-protein)] -> 2 H2O, water + 2 Oxidized ferredoxin + [FA0706] 18:1(9Z)-acp [Oleoyl-(acyl-carrier-protein)]  (chloroplast)
   Genes: ATBay_0_2G43020
   KEGG R03370

58. stearoyl-(acyl-carrier-protein) 9-desaturase, EC 1.14.19.2
   O2, oxygen + 2 H+, proton + 2 Reduced ferredoxin + [FA0706] 18:0-acp [Stearoyl-(acyl-carrier-protein)] -> 2 H2O, water + 2 Oxidized ferredoxin + [FA0706] 18:1(9Z)-acp [Oleoyl-(acyl-carrier-protein)]  (chloroplast)
   Genes: ATBay_0_3G11690
   KEGG R03370

59. stearoyl-(acyl-carrier-protein) 9-desaturase, EC 1.14.19.2
   O2, oxygen + 2 H+, proton + 2 Reduced ferredoxin + [FA0706] 18:0-acp [Stearoyl-(acyl-carrier-protein)] -> 2 H2O, water + 2 Oxidized ferredoxin + [FA0706] 18:1(9Z)-acp [Oleoyl-(acyl-carrier-protein)]  (chloroplast)
   Genes: ATBay_0_3G11700
   KEGG R03370

60. stearoyl-(acyl-carrier-protein) 9-desaturase, EC 1.14.19.2
   O2, oxygen + 2 H+, proton + 2 Reduced ferredoxin + [FA0706] 18:0-acp [Stearoyl-(acyl-carrier-protein)] -> 2 H2O, water + 2 Oxidized ferredoxin + [FA0706] 18:1(9Z)-acp [Oleoyl-(acyl-carrier-protein)]  (chloroplast)
   Genes: ATBay_0_3G11710
   KEGG R03370

61. stearoyl-(acyl-carrier-protein) 9-desaturase, EC 1.14.19.2
   O2, oxygen + 2 H+, proton + 2 Reduced ferredoxin + [FA0706] 18:0-acp [Stearoyl-(acyl-carrier-protein)] -> 2 H2O, water + 2 Oxidized ferredoxin + [FA0706] 18:1(9Z)-acp [Oleoyl-(acyl-carrier-protein)]  (chloroplast)
   Genes: ATBay_0_5G23920
   KEGG R03370

62. stearoyl-(acyl-carrier-protein) 9-desaturase, EC 1.14.19.2
   O2, oxygen + 2 H+, proton + 2 Reduced ferredoxin + [FA0706] 18:0-acp [Stearoyl-(acyl-carrier-protein)] -> 2 H2O, water + 2 Oxidized ferredoxin + [FA0706] 18:1(9Z)-acp [Oleoyl-(acyl-carrier-protein)]  (chloroplast)
   Genes: ATBay_0_5G23930
   KEGG R03370

63. 3-oxoacyl-(acyl-carrier-protein) reductase, EC 1.1.1.100
   Nicotinamide adenine dinucleotide phosphate - reduced + H+, proton + [FA0706] 8:1;O-acp [3-Oxooctanoyl-(acyl-carrier-protein)] -> Nicotinamide adenine dinucleotide phosphate + [FA0706] 8:1;O-acp [(3R)-3-Hydroxyoctanoyl-(acyl-carrier-protein)]  (chloroplast)
   Genes: ATBay_0_1G32810
   KEGG R04536

64. 3-hydroxyacyl-(acyl-carrier-protein) dehydratase, EC 4.2.1.59
   [FA0706] 8:1;O-acp [(3R)-3-Hydroxyoctanoyl-(acyl-carrier-protein)] -> H2O, water + [FA0706] 8:1(2E)-acp [trans-Oct-2-enoyl-(acyl-carrier-protein)]  (chloroplast)
   Genes: ATBay_0_2G22100
   KEGG R04537

65. 3-hydroxyacyl-(acyl-carrier-protein) dehydratase, EC 4.2.1.59
   [FA0706] 8:1;O-acp [(3R)-3-Hydroxyoctanoyl-(acyl-carrier-protein)] -> H2O, water + [FA0706] 8:1(2E)-acp [trans-Oct-2-enoyl-(acyl-carrier-protein)]  (chloroplast)
   Genes: ATBay_0_5G18430
   KEGG R04537

66. 3-oxoacyl-(acyl-carrier-protein) reductase, EC 1.1.1.100
   Nicotinamide adenine dinucleotide phosphate - reduced + H+, proton + [FA0706] 10:1;O-acp [3-Oxodecanoyl-(acyl-carrier-protein)] -> Nicotinamide adenine dinucleotide phosphate + [FA0706] 10:0;O-acp [(R)-3-Hydroxydecanoyl-(acyl-carrier-protein)]  (chloroplast)
   Genes: ATBay_0_1G32810
   KEGG R04534

67. 3-hydroxyacyl-(acyl-carrier-protein) dehydratase, EC 4.2.1.59
   [FA0706] 10:0;O-acp [(R)-3-Hydroxydecanoyl-(acyl-carrier-protein)] -> H2O, water + [FA0706] 10:1(2E)-acp [10:1(2E)-acp [trans-Dec-2-enoyl-(acyl-carrier-protein)]]  (chloroplast)
   Genes: ATBay_0_2G22100
   KEGG R04535

68. 3-hydroxyacyl-(acyl-carrier-protein) dehydratase, EC 4.2.1.59
   [FA0706] 10:0;O-acp [(R)-3-Hydroxydecanoyl-(acyl-carrier-protein)] -> H2O, water + [FA0706] 10:1(2E)-acp [10:1(2E)-acp [trans-Dec-2-enoyl-(acyl-carrier-protein)]]  (chloroplast)
   Genes: ATBay_0_5G18430
   KEGG R04535

69. acyl-[acyl-carrier-protein]:NAD+ oxidoreductase (reversible)
   Nicotinamide adenine dinucleotide - reduced + H+, proton + trans-2,3-Dehydroacyl-[acyl-carrier protein] -> Acyl-[acyl-carrier protein] + Nicotinamide adenine dinucleotide  (chloroplast)
   Genes: ATBay_0_2G13730

70. acyl-[acyl-carrier-protein]:NAD+ oxidoreductase
   Acyl-[acyl-carrier protein] + Nicotinamide adenine dinucleotide -> Nicotinamide adenine dinucleotide - reduced + H+, proton + trans-2,3-Dehydroacyl-[acyl-carrier protein]  (chloroplast)
   Genes: ATBay_0_2G13730

71. Acyl-[acyl-carrier-protein]:malonyl-[acyl-carrier-protein] C-acyltransferase (decarboxylating)
   H+, proton + Malonyl-acyl-carrier-protein + Acetyl-[acyl-carrier protein] -> [FA0706] 4:0-acp [Acetoacetyl-(acyl-carrier-protein)] + holo-[acyl-carrier-protein] + CO2, carbon dioxide  (chloroplast)
   Genes: ATBay_0_5G45310

72. 3-hydroxyacyl-(acyl-carrier-protein) dehydratase, EC 4.2.1.59
   [FA0706] 6:0;O-acp [(R)-3-Hydroxyhexanoyl-(acyl-carrier-protein)] -> H2O, water + [FA0706] 6:1(2E)-acp [trans-Hex-2-enoyl-(acyl-carrier-protein)]  (chloroplast)
   Genes: ATBay_0_5G18430
   KEGG R04954

73. 3-hydroxyacyl-(acyl-carrier-protein) dehydratase, EC 4.2.1.59
   [FA0706] 18:0;O-acp [(R)-3-Hydroxyoctadecanoyl-(acyl-carrier-protein)] -> H2O, water + [FA0706] 18:1(2E)-acp [trans-Octadec-2-enoyl-(acyl-carrier-protein)]  (chloroplast)
   Genes: ATBay_0_5G18430
   KEGG R10208

74. 3-hydroxyacyl-(acyl-carrier-protein) dehydratase, EC 4.2.1.59
   [FA0706] 16:0;O-acp [(3R)-3-Hydroxypalmitoyl-(acyl-carrier-protein)] -> H2O, water + [FA0706] 16:1(2E)-acp [trans-Hexadec-2-enoyl-(acyl-carrier-protein)]  (chloroplast)
   Genes: ATBay_0_5G18430
   KEGG R04544

75. 3-hydroxyacyl-(acyl-carrier-protein) dehydratase, EC 4.2.1.59
   [FA0706] 14:0;O-acp [(3R)-3-Hydroxytetradecanoyl-(acyl-carrier-protein)] -> H2O, water + [FA0706] 14:1(2E)-acp [trans-Tetradec-2-enoyl-(acyl-carrier-protein)]  (chloroplast)
   Genes: ATBay_0_5G18430
   KEGG R04568

76. 3-hydroxyacyl-(acyl-carrier-protein) dehydratase, EC 4.2.1.59
   [FA0706] 12:0;O-acp [(R)-3-Hydroxydodecanoyl-(acyl-carrier-protein)] -> H2O, water + [FA0706] 12:1(2E)-acp [trans-Dodec-2-enoyl-(acyl-carrier-protein)]  (chloroplast)
   Genes: ATBay_0_5G18430
   KEGG R04965

77. malonyl-CoA:[acyl-carrier-protein] S-malonyltransferase (reversible), EC 2.3.1.39, 2.3.1.85, 2.3.1.86, 2.3.1.-
   Malonyl-acyl-carrier-protein + Coenzyme A -> [FA0705] CoA 3:1;O2 [Malonyl-Coenzyme A] + holo-[acyl-carrier-protein]  (chloroplast)
   Genes: ATBay_0_2G29540

78. 3-hydroxyacyl-(acyl-carrier-protein) dehydratase, EC 4.2.1.59
   [FA0706] 4:0;3OH-acp [(3R)-3-Hydroxybutanoyl-(acyl-carrier-protein)] -> [FA0706] 4:1(2E)-acp [But-2-enoyl-(acyl-carrier-protein)] + H2O, water  (chloroplast)
   Genes: ATBay_0_5G18430
   KEGG R04428

79. A-CoA carboxylase, EC 6.4.1.2
   Adenosine 5-triphosphate + [FA0705] CoA 2:0 [Acetyl coenzyme A] + Bicarbonate -> Adenosine 5-diphosphate + Orthophosphate + H+, proton + [FA0705] CoA 3:1;O2 [Malonyl-Coenzyme A]  (chloroplast)
   Genes: ATBay_0_2G37280 and ATBay_0_5G24060 and ATBay_0_5G35670 and AtCg00500
   KEGG R00742

80. (3R)-3-hydroxyacyl-[acyl-carrier-protein]:NADP+ oxidoreductase
   Nicotinamide adenine dinucleotide phosphate + (3R)-3-Hydroxyacyl-[acyl-carrier protein] -> Nicotinamide adenine dinucleotide phosphate - reduced + H+, proton + 3-Oxoacyl-[acyl-carrier protein]  (chloroplast)
   Genes: ATBay_0_1G32810
   Note: Imported from aragem model, gpr from Uniprot

Genes: ATBay_0_2G37280, ATBay_0_5G23240, ATBay_0_5G35670, AtCg00500, ATBay_0_5G24060, ATBay_0_2G13730, ATBay_0_1G17420, ATBay_0_3G34300, ATBay_0_2G22100, ATBay_0_5G18430, ATBay_0_1G32810, ATBay_0_1G55740, ATBay_0_5G45310, ATBay_0_2G29540, ATBay_0_1G42540, ATBay_0_2G43020, ATBay_0_3G11690, ATBay_0_3G11700, ATBay_0_3G11710, ATBay_0_5G23920, ATBay_0_5G23930

Subsystem: fatty acid synthesis